Rickettsia_prowazekii_str._Madrid_E_SEED_model (dengxiao01/model_contorl): Transport, mitochondria
Organism: Rickettsia prowazekii str. Madrid E
3 reactions.
The model file names no subsystems; reactions are grouped by the subsystem or pathway that their identifiers have in BiGG, VMH, KEGG or MetaCyc, so a group may be only a fragment of its pathway.

Boundary reactions, extracellular region, both ways: phosphate; L-arginine; biotin.